Cysteine and methionine metabolism in Prochlorococcus marinus subsp. pastoris str. CCMP1986
Subsystem of Prochlorococcus_marinus_subsp._pastoris_str._CCMP1986_SEED_model (yw595/SEED), a genome-scale metabolic model of Prochlorococcus marinus subsp. pastoris str. CCMP1986. It holds 15 reactions and 13 genes.
The model file names no subsystems; reactions are grouped by the subsystem or pathway that their identifiers have in BiGG, VMH, KEGG or MetaCyc, so a group may be only a fragment of its pathway.

1. O-Acetyl-L-homoserine acetate-lyase (adding methanethiol) (rxn06078), EC 2.5.1.49
   H2S2O3 + O-Acetyl-L-homoserine + trdrd ⇌ Acetate + Sulfite + Homocysteine + trdox  (cytosol)
   Genes: peg.639

2. O-Acetyl-L-homoserine succinate-lyase (adding cysteine) (rxn02302), EC 2.5.1.49
   L-Cysteine + O-Acetyl-L-homoserine ⇌ Acetate + Cystathionine  (cytosol)
   Genes: peg.405

3. S-Adenosyl-L-homocysteine hydrolase (rxn00141), EC 3.3.1.1
   H2O + S-Adenosyl-homocysteine ⇌ Homocysteine + Adenosine  (cytosol)
   Genes: peg.1621

4. 5-Methyltetrahydrofolate:L-homocysteine S-methyltransferase (rxn00693), EC 2.1.1.14
   Homocysteine + 5-Methyltetrahydrofolate ⇌ L-Methionine + Tetrahydrofolate  (cytosol)
   Genes: peg.874

5. ATP:L-methione S-adenosyltransferase (rxn00126), EC 2.5.1.6
   H2O + ATP + L-Methionine → Phosphate + PPi + S-Adenosyl-L-methionine  (cytosol)
   Genes: peg.309

6. S-Adenosyl-L-methionine carboxy-lyase (rxn00127), EC 4.1.1.50
   S-Adenosyl-L-methionine + H+ → CO2 + S-Adenosylmethioninamine  (cytosol)
   Genes: peg.1568

7. S-Adenosylmethioninamine:putrescine 3-aminopropyltransferase (rxn01406), EC 2.5.1.16
   Putrescine + S-Adenosylmethioninamine ⇌ H+ + 5-Methylthioadenosine + Spermidine  (cytosol)
   Genes: peg.1681

8. 5'-Methylthioadenosine:orthophosphate (rxn01022), EC 2.4.2.28
   Phosphate + H+ + 5-Methylthioadenosine ⇌ Adenine + methylthioribose-1-phosphate  (cytosol)
   Genes: peg.299

9. O-Succinyl-L-homoserine succinate-lyase (adding cysteine) (rxn05957), EC 2.5.1.48
   H2S + O-Succinyl-L-homoserine ⇌ Succinate + H+ + Homocysteine  (cytosol)
   Genes: peg.639

10. serine O-acetyltransferase (rxn00423), EC 2.3.1.30
   Acetyl-CoA + L-Serine → CoA + O-Acetyl-L-serine  (cytosol)
   Genes: peg.1634

11. O3-Acetyl-L-serine acetate-lyase (adding hydrogen sulfide) (rxn00649), EC 2.5.1.65
   H2S + O-Acetyl-L-serine → Acetate + H+ + L-Cysteine  (cytosol)
   Genes: (peg.123) or (peg.404)

12. L-Cysteine L-homocysteine-lyase (deaminating) (rxn00566), EC 4.4.1.1
   H2O + L-Cysteine → NH3 + Pyruvate + H2S  (cytosol)
   Genes: peg.406

13. O-Acetyl-L-homoserine acetate-lyase (adding methanethiol) (rxn00952), EC 2.5.1.49
   H2S + O-Acetyl-L-homoserine → Acetate + H+ + Homocysteine  (cytosol)
   Genes: peg.639

14. Succinyl-CoA:L-homoserine O-succinyltransferase (rxn01304), EC 2.3.1.46
   Succinyl-CoA + L-Homoserine → CoA + O-Succinyl-L-homoserine  (cytosol)
   Genes: peg.640

15. O-Succinyl-L-homoserine succinate-lyase (adding cysteine) (rxn00740), EC 2.5.1.48
   H2O + O-Succinyl-L-homoserine → NH3 + Succinate + H+ + 2-Oxobutyrate  (cytosol)
   Genes: peg.405